Biosynthesis of nucleotide sugars - Streptococcus troglodytae
KEGG pathway strg01250
Organism: Streptococcus troglodytae (Prokaryotes > Bacteria > Bacilli > Streptococcus)
Derived from the reference map by orthology, which does not show that the pathway is active here.
Class: Pathway map

## UDP-MurNAc biosynthesis, Fru-6P => UDP-MurNAc (module M00995, complete in this genome)
Step 1: D-Fructose 6-phosphate => D-Glucosamine 6-phosphate. L-Glutamine + D-Fructose 6-phosphate <=> L-Glutamate + D-Glucosamine 6-phosphate (R00768, EC 2.6.1.16). Catalysed by glutamine---fructose-6-phosphate transaminase (isomerizing): glmS (SRT_08560).
Step 2: D-Glucosamine 6-phosphate => alpha-D-Glucosamine 1-phosphate. alpha-D-Glucosamine 1-phosphate <=> D-Glucosamine 6-phosphate (R02060, EC 5.4.2.10). Catalysed by phosphoglucosamine mutase: glmM (SRT_06860).
Step 3: alpha-D-Glucosamine 1-phosphate => N-Acetyl-alpha-D-glucosamine 1-phosphate. Acetyl-CoA + alpha-D-Glucosamine 1-phosphate <=> CoA + N-Acetyl-alpha-D-glucosamine 1-phosphate (R05332, EC 2.3.1.157). Catalysed by bifunctional UDP-N-acetylglucosamine pyrophosphorylase / glucosamine-1-phosphate N-acetyltransferase: glmU (SRT_04940).
Step 4: N-Acetyl-alpha-D-glucosamine 1-phosphate => UDP-N-acetyl-alpha-D-glucosamine. UTP + N-Acetyl-alpha-D-glucosamine 1-phosphate <=> Diphosphate + UDP-N-acetyl-alpha-D-glucosamine (R00416, EC 2.7.7.23). Catalysed by bifunctional UDP-N-acetylglucosamine pyrophosphorylase / glucosamine-1-phosphate N-acetyltransferase: glmU.
Step 5: UDP-N-acetyl-alpha-D-glucosamine => UDP-N-acetyl-3-(1-carboxyvinyl)-D-glucosamine. Phosphoenolpyruvate + UDP-N-acetyl-alpha-D-glucosamine <=> UDP-N-acetyl-3-(1-carboxyvinyl)-D-glucosamine + Orthophosphate (R00660, EC 2.5.1.7). Catalysed by UDP-N-acetylglucosamine 1-carboxyvinyltransferase: murZ (SRT_05480), murA (SRT_05900).
Step 6: UDP-N-acetyl-3-(1-carboxyvinyl)-D-glucosamine => UDP-N-acetylmuramate. UDP-N-acetylmuramate + NAD+ <=> UDP-N-acetyl-3-(1-carboxyvinyl)-D-glucosamine + NADH + H+ (R03191, EC 1.3.1.98). Catalysed by UDP-N-acetylmuramate dehydrogenase: murB (SRT_11240). Alternatively: UDP-N-acetylmuramate + NADP+ <=> UDP-N-acetyl-3-(1-carboxyvinyl)-D-glucosamine + NADPH + H+ (R03192, EC 1.3.1.98). Catalysed by UDP-N-acetylmuramate dehydrogenase: murB.

## dTDP-L-Rha biosynthesis, Glc-1P => dTDP-L-Rha (module M00793, complete in this genome)
Step 1: D-Glucose 1-phosphate => dTDP-glucose. dTTP + D-Glucose 1-phosphate <=> Diphosphate + dTDP-glucose (R02328, EC 2.7.7.24). Catalysed by glucose-1-phosphate thymidylyltransferase: rmlA (SRT_06550).
Step 2: dTDP-glucose => dTDP-4-oxo-6-deoxy-D-glucose. dTDP-glucose <=> dTDP-4-oxo-6-deoxy-D-glucose + H2O (R06513, EC 4.2.1.46). Catalysed by dTDP-glucose 4,6-dehydratase: rmlB (SRT_06580).
Step 3: dTDP-4-oxo-6-deoxy-D-glucose <=> dTDP-4-dehydro-beta-L-rhamnose (R06514, EC 5.1.3.13). Catalysed by dTDP-4-dehydrorhamnose 3,5-epimerase: rmlC (SRT_06560).
Step 4: dTDP-4-dehydro-beta-L-rhamnose => dTDP-L-rhamnose. dTDP-L-rhamnose + NADP+ <=> dTDP-4-dehydro-beta-L-rhamnose + NADPH + H+ (R02777, EC 1.1.1.133). Catalysed by dTDP-4-dehydrorhamnose reductase: SRT_13180.

## UDP-Glc biosynthesis, Glc => UDP-Glc (module M00549, complete in this genome)
Step 1: alpha-D-Glucose => alpha-D-Glucose 6-phosphate. ATP + alpha-D-Glucose <=> ADP + alpha-D-Glucose 6-phosphate (R01786, EC 2.7.1.2). Catalysed by glucokinase: SRT_15760.
Step 2: alpha-D-Glucose 6-phosphate => D-Glucose 1-phosphate. D-Glucose 1-phosphate <=> alpha-D-Glucose 6-phosphate (R00959, EC 5.4.2.2). Catalysed by phosphoglucomutase: pgm (SRT_09600).
Step 3: D-Glucose 1-phosphate => UDP-glucose. UTP + D-Glucose 1-phosphate <=> Diphosphate + UDP-glucose (R00289, EC 2.7.7.9). Catalysed by UTP--glucose-1-phosphate uridylyltransferase: SRT_17840.

## UDP-Gal biosynthesis, Gal => UDP-Gal (module M00554, complete in this genome)
Step 1: alpha-D-Galactose => alpha-D-Galactose 1-phosphate. ATP + alpha-D-Galactose <=> ADP + alpha-D-Galactose 1-phosphate (R01092, EC 2.7.1.6). Catalysed by galactokinase: SRT_12620.
Step 2: alpha-D-Galactose 1-phosphate => UDP-alpha-D-galactose. UDP-glucose + alpha-D-Galactose 1-phosphate <=> D-Glucose 1-phosphate + UDP-alpha-D-galactose (R00955, EC 2.7.7.12). Catalysed by UDPglucose--hexose-1-phosphate uridylyltransferase: SRT_12610.

## Further reactions
- D-Fructose 6-phosphate <=> D-Mannose 6-phosphate. D-Mannose 6-phosphate <=> D-Fructose 6-phosphate (R00772, EC 5.3.1.8). Catalysed by mannose-6-phosphate isomerase: manA (SRT_03150).
- UDP-N-acetyl-alpha-D-glucosamine <=> UDP-N-acetyl-D-mannosamine (R00420, EC 5.1.3.14). Catalysed by UDP-N-acetylglucosamine 2-epimerase (non-hydrolysing): epsC (SRT_06750).
- UDP-glucose <=> UDP-alpha-D-galactose (R00291, EC 5.1.3.2). Catalysed by UDP-glucose 4-epimerase: galE2 (SRT_12600), SRT_19910.
- D-Glucose 1-phosphate => ADP-glucose. ATP + D-Glucose 1-phosphate <=> Diphosphate + ADP-glucose (R00948, EC 2.7.7.27). Catalysed by glucose-1-phosphate adenylyltransferase: glgC (SRT_05780), glgD (SRT_05790).
- alpha-D-Glucose 6-phosphate <=> D-Fructose 6-phosphate (R13199, EC 5.3.1.9). Catalysed by glucose-6-phosphate isomerase: pgi (SRT_17980).
- D-Fructose => D-Fructose 6-phosphate. ATP + D-Fructose <=> ADP + D-Fructose 6-phosphate (R00760, EC 2.7.1.4). Catalysed by fructokinase: scrK.2 (SRT_03140).

## Modules complete in this genome
- UDP-Glc biosynthesis, Glc => UDP-Glc (M00549)
- UDP-Gal biosynthesis, Gal => UDP-Gal (M00554)
- dTDP-L-Rha biosynthesis, Glc-1P => dTDP-L-Rha (M00793)
- UDP-GlcNAc biosynthesis, prokaryotes, Fru-6P => UDP-GlcNAc (M00909)
- UDP-MurNAc biosynthesis, Fru-6P => UDP-MurNAc (M00995)
